One subsystem of Path2Models BMID000000140768, a genome-scale metabolic model of Streptomyces griseus subsp. griseus (strain JCM 4626 / NBRC 13350): 22 reactions and 37 genes.
The model assigns no subsystems; reactions are grouped by the KEGG pathway of their KEGG reaction, so a group may be only a fragment of its pathway. Arrows are two-way because the pipeline did not curate directions.

- 2-oxoglutarate + L-phenylalanine <-> keto-phenylpyruvate + L-glutamate in the intracellular. L-Phenylalanine:2-oxoglutarate aminotransferase (EC 2.6.1.1, 2.6.1.24, 2.6.1.42, 2.6.1.5, 2.6.1.57, 2.6.1.58, 2.6.1.60, 2.6.1.7, 2.6.1.9), encoded by SGR_3647 or SGR_5451 or SGR_3484.
- CO(2) + (2-hydroxyphenyl)acetate <-> keto-phenylpyruvate + dioxygen in the intracellular. Phenylpyruvate:oxygen oxidoreductase (hydroxylating,decarboxylating) (EC 1.13.11.27), encoded by SGR_4612.
- H(+) + NADH(2-) + 3-coumarate + dioxygen <-> 2,3-dihydroxy-trans-cinnamate + H2O + NAD(+) in the intracellular. (2E)-3-(3-hydroxyphenyl)prop-2-enoate,NADH:oxygen oxidoreductase (2-hydroxylating) (EC 1.14.13.127), encoded by SGR_1740.
- H(+) + NADH(2-) + phenylacetaldehyde <-> 2-phenylethanol + NAD(+) in the intracellular. Phenylethylalcohol:NAD+ oxidoreductase (EC 1.1.1.1, 1.1.1.90), encoded by SGR_6401 or SGR_857.
- H(+) + NADH(2-) + dioxygen + (2E)-3-phenylprop-2-enoate <-> (2E)-3-(cis-5,6-dihydroxycyclohexa-1,3-dien-1-yl)prop-2-enoate + NAD(+) in the intracellular. trans-cinnamate,NADH:oxygen oxidoreductase (2,3-hydroxylating) (EC 1.14.12.19), encoded by SGR_5597.
- H2O + NAD(+) + 3-(2,3-dihydroxyphenyl)propanoate <-> H(+) + NADH(2-) + 3-(3-hydroxyphenyl)propanoate + dioxygen in the intracellular. 3-(3-hydroxyphenyl)propanoate,NADH:oxygen oxidoreductase (2-hydroxylating) (EC 1.14.13.127), encoded by SGR_1740.
- H(+) + NADH(2-) + 3-phenylpropionate + dioxygen <-> 3-(cis-5,6-dihydroxycyclohexa-1,3-dienyl)propanoate + NAD(+) in the intracellular. 3-phenylpropanoate,NADH:oxygen oxidoreductase (2,3-hydroxylating) (EC 1.14.12.19), encoded by SGR_5597.
- H(+) + NADH(2-) + 3-oxoadipyl-CoA(5-) <-> 3-hydroxyadipyl-CoA + NAD(+) in the intracellular. (S)-3-hydroxyacyl-CoA:NAD+ oxidoreductase (EC 1.1.1.157, 1.1.1.35), encoded by SGR_1166 or SGR_1384 or SGR_1645 or SGR_2152 or SGR_5942 or SGR_6649 or SGR_993.
- H2O + 2,3-didehydroadipoyl-CoA <-> 3-hydroxyadipyl-CoA in the intracellular. (3S)-3-hydroxyacyl-CoA hydro-lyase (EC 4.2.1.17), encoded by SGR_1217 or SGR_1219 or SGR_3090 or SGR_5500 or SGR_6832 or SGR_993.
- H(+) + NADH(2-) + acetyl-CoA(4-) <-> CoA + acetaldehyde + NAD(+) in the intracellular. acetaldehyde:NAD+ oxidoreductase (CoA-acetylating) (EC 1.2.1.10), encoded by SGR_565.
- pyruvate + acetaldehyde <-> 4-hydroxy-2-oxopentanoate in the intracellular. 4-hydroxy-2-oxopentanoate pyruvate-lyase (acetaldehyde-forming) (EC 4.1.3.39), encoded by SGR_564.
- H2O + NAD(+) + L-phenylalanine <-> H(+) + NADH(2-) + NH4(+) + keto-phenylpyruvate in the intracellular. L-phenylalanine:NAD+ oxidoreductase (deaminating) (EC 1.4.1.20, 1.4.1.9), encoded by SGR_3484 or SGR_3647 or SGR_5451.
- H(+) + H2O + 2-phenylacetamide <-> H(+) + NH4(+) + phenylacetate in the intracellular. 2-phenylacetamide amidohydrolase (EC 3.5.1.4), encoded by SGR_1226 or SGR_2517.
- H2O + dioxygen + L-phenylalanine <-> NH4(+) + keto-phenylpyruvate + hydrogen peroxide in the intracellular. L-Phenylalanine:oxygen oxidoreductase (deaminating) (EC 1.4.3.2), encoded by SGR_3484 or SGR_3647 or SGR_5451.
- pyruvate + L-phenylalanine <-> keto-phenylpyruvate + L-alanine zwitterion in the intracellular. L-phenylalanine:pyruvate aminotransferase (EC 2.6.1.58), encoded by SGR_3484 or SGR_3647 or SGR_5451.
- diphosphate(3-) + AMP + phenylacetyl-CoA(4-) <-> CoA + ATP + phenylacetate in the intracellular. Phenylacetate:CoA ligase (EC 6.2.1.-, 6.2.1.30), encoded by SGR_5291 or SGR_6558 or SGR_6814.
- dioxygen + L-phenylalanine <-> CO(2) + 2-phenylacetamide in the intracellular. L-Phenylalanine:oxygen 2-oxidoreductase (decarboxylating) (EC 1.11.1.21, 1.11.1.7), encoded by SGR_6387.
- H2O + 2-(1,2-epoxy-1,2-dihydrophenyl)acetyl-CoA + NADP(+) <-> H(+) + dioxygen + phenylacetyl-CoA(4-) + NADPH in the intracellular. phenylacetyl-CoA:oxygen oxidoreductase (1,2-epoxidizing) (EC 1.14.13.149), encoded by SGR_3737 or SGR_3738 or SGR_3739 or SGR_3740 or SGR_3741.
- benzoate + glycine <-> N-benzoylglycine + H2O in the intracellular. N-Benzoylglycine amidohydrolase (EC 3.5.1.32), encoded by SGR_4419.
- oxepin-CoA <-> 2-(1,2-epoxy-1,2-dihydrophenyl)acetyl-CoA in the intracellular. 2-(1,2-epoxy-1,2-dihydrophenyl)acetyl-CoA isomerase (EC 5.3.3.18), encoded by SGR_2381 or SGR_3040.
- CoA + 3-oxo-5,6-dehydrosuberyl-CoA <-> acetyl-CoA(4-) + 2,3-didehydroadipoyl-CoA in the intracellular. R09839, encoded by SGR_2381 or SGR_3040.
- CoA + 3-oxoadipyl-CoA(5-) <-> acetyl-CoA(4-) + succinyl-CoA(5-) in the intracellular. Succinyl-CoA:acetyl-CoA C-acyltransferase (EC 2.3.1.-, 2.3.1.16, 2.3.1.174), encoded by SGR_1477.

Subsystem: Phenylalanine metabolism